Organism: Mus musculus
Category: Metabolite Pathway / Metabolic

Summary
A triglyceride (TG, triacylglycerol, TAG, or triacylglyceride) is an ester derived from glycerol and three fatty acids. Triglycerides are the main constituents of body fat in humans and other animals, as well as vegetable fat. They are also present in the blood to enable the bidirectional transference of adipose fat and blood glucose from the liver, and are a major component of human skin oils. (Wikipedia) De novo biosynthesis of triglycerides is also known as the phosphatidic acid pathway, and it is mainly associated with the liver and adipose tissue. All membrane-localized enzymes are coloured dark green in the image. First, dihydroxyacetone phosphate (or glycerone phosphate) from glycolysis is used by the cytosolic enzyme glycerol-3-phosphate dehydrogenase [NAD(+)] to synthesize sn-glycerol 3-phosphate. Second, the mitochondrial outer membrane enzyme glycerol-3-phosphate acyltransferase esterifies an acyl-group to the sn-1 position of sn-glycerol 3-phosphate to form 1-acyl-sn-glycerol 3-phosphate (lysophosphatidic acid or LPA). The next three steps are localized to the endoplasmic reticulum membrane. The enzyme 1-acyl-sn-glycerol-3-phosphate acyltransferase converts LPA into phosphatidic acid (1,2-diacyl-sn-glycerol 3-phosphate) by esterifying an acyl-group to the sn-2 position of the glycerol backbone. Next, magnesium-dependent phosphatidate phosphatase catalyzes the conversion of phosphatidic acid into diacylglycerol. Last, the enzyme diacylglycerol O-acyltransferase synthesizes triacylglycerol from diacylglycerol and a fatty acyl-CoA.

Reactions among these elements
1. Dihydroxyacetone phosphate + NADH => Glycerol 3-phosphate + NAD; catalysed by Glycerol-3-phosphate dehydrogenase [NAD(+)], cytoplasmic (Gpd1)
2. Isodocosanoyl-CoA + Glycerol 3-phosphate => Coenzyme A + LysoPA(i-22:0/0:0); catalysed by Glycerol-3-phosphate acyltransferase (Gpam)
3. LysoPA(i-22:0/0:0) + Eicosanoyl-CoA => Coenzyme A + PA(i-22:0/20:0); catalysed by 1-Acyl-sn-glycerol-3-phosphate acyltransferase
4. PA(i-22:0/20:0) + Water => DG(i-22:0/20:0/0:0) + Phosphate; catalysed by Phosphatidate phosphatase
5. DG(i-22:0/20:0/0:0) + Anteisoheneicosanoyl-CoA => TG(i-22:0/20:0/a-21:0) + Coenzyme A; catalysed by Diacylglycerol O-acyltransferase

Proteins
Glycerol-3-phosphate dehydrogenase [NAD(+)], cytoplasmic (Gpd1, P13707)

Metabolites
Anteisoheneicosanoyl-CoA; Coenzyme A; DG(i-22:0/20:0/0:0); Dihydroxyacetone phosphate; Eicosanoyl-CoA; Glycerol 3-phosphate; Hydrogen Ion; Isodocosanoyl-CoA; LysoPA(i-22:0/0:0); NAD; NADH; PA(i-22:0/20:0); Phosphate; TG(i-22:0/20:0/a-21:0); Water

References
PMID 3027100, PMID 3755721, PMID 3015943, PMID 1721057, PMID 16682971, PMID 16141072, PMID 9299423, PMID 14656967, PMID 15367102, PMID 11792863, PMID 11138012, PMID 9789033

Pathway: De Novo Triacylglycerol Biosynthesis TG(i-22:0/20:0/a-21:0) (SMP0148919)